Two-component system - Vibrio sp. NTOU-M3
KEGG pathway vio02020
Organism: Vibrio sp. NTOU-M3 (Prokaryotes > Bacteria > other Gammaproteobacteria > Vibrio)
Genes are placed on KEGG's reference pathway by orthology. The organism may not use every step.
Only part of this genome's gene assignments is listed here.
Class: Environmental Information Processing > Signal transduction

Interactions and regulation (reference wiring, genes placed by orthology):
Orthophosphate is linked to phoR (relation type not given).
phoR activates phoB by phosphorylation.
phoB induces expression of AB2S62_09710 [ALP].
Nitrate/Nitrite is linked to narQ (relation type not given).
Potassium cation is linked to envZ (relation type not given).
envZ activates ompR by phosphorylation.
csrA induces expression of barA.
barA activates uvrY by phosphorylation.
Copper is linked to AB2S62_12455 [cusS]/AB2S62_16740 [cusS] (relation type not given).
Trimethylamine N-oxide is linked to torS (relation type not given).
torS activates torR by phosphorylation.
torR induces expression of torC and torA.
Ubiquinone/Menaquinone/2-Demethylmenaquinone inhibits arcB.
glnD activates glnB.
glnB activates glnL.
glnL activates glnG by phosphorylation.
glnG induces expression of glnA/AB2S62_08480 [glnA].
Nitrogen is linked to glnL (relation type not given).
Succinate/(S)-Malate/L-Aspartate is linked to AB2S62_04475 [dctB] (relation type not given).
The complex of AB2S62_09105 [cheA]/AB2S62_09930 [cheA]/AB2S62_17995 [cheA] + AB2S62_09100 [mcp] group (AB2S62_09100 [mcp], AB2S62_12410 [mcp], AB2S62_18900 [mcp], AB2S62_19140 [mcp], AB2S62_20705 [mcp]) activates AB2S62_09080 [cheB]/AB2S62_09925 [cheB]/AB2S62_18025 [cheB] by phosphorylation.
AB2S62_09080 [cheB]/AB2S62_09925 [cheB]/AB2S62_18025 [cheB] inhibits AB2S62_09100 [mcp] group by demethylation.
AB2S62_03890 [cheR]/AB2S62_09085 [cheR]/AB2S62_18015 [cheR] activates AB2S62_09100 [mcp] group by methylation.
CAI-1 is linked to AB2S62_15500 [cqsS] (relation type not given).
AB2S62_15500 [cqsS] activates luxU by phosphorylation.
luxU activates luxO by phosphorylation.
luxQ activates luxU by phosphorylation.
N-(3-(S)-Hydroxybutyryl)homoserine lactone is linked to AB2S62_09005 [luxN] (relation type not given).
AB2S62_09005 [luxN] activates luxU by phosphorylation.
Pyruvate activates AB2S62_02875 [btsS].
AB2S62_02875 [btsS] activates btsR by phosphorylation.

Genes:
AB2S62_08890: NAD-dependent malic enzyme [K00027; EC 1.1.1.38]
frdA (AB2S62_00970): (GenBank) fumarate reductase (quinol) flavoprotein subunit [K00244; EC 1.3.5.1]
AB2S62_00965: succinate dehydrogenase/fumarate reductase iron-sulfur subunit [K00245; EC 1.3.5.1]
frdC (AB2S62_00960): succinate dehydrogenase subunit C [K00246]
frdD (AB2S62_00955): succinate dehydrogenase subunit D [K00247]
ccoN (AB2S62_07650): (GenBank) cytochrome-c oxidase, cbb3-type subunit I [K00404; EC 7.1.1.9]
ccoO (AB2S62_07645): cytochrome c oxidase cbb3-type subunit II [K00405]
ccoP (AB2S62_07635): cytochrome c oxidase cbb3-type subunit III [K00406]
petA (AB2S62_11800): (GenBank) ubiquinol-cytochrome c reductase iron-sulfur subunit [K00411; EC 7.1.1.8]
cydX (AB2S62_07095): (GenBank) cytochrome bd-I oxidase subunit CydX [K00424; EC 7.1.1.7]
cydX (AB2S62_09555): (GenBank) cytochrome bd-I oxidase subunit CydX [K00424; EC 7.1.1.7]
AB2S62_07105: cytochrome ubiquinol oxidase subunit I [K00425; EC 7.1.1.7]
cydA (AB2S62_09565): (GenBank) cytochrome ubiquinol oxidase subunit I [K00425; EC 7.1.1.7]
cydB (AB2S62_07100): (GenBank) cytochrome d ubiquinol oxidase subunit II [K00426; EC 7.1.1.7]
cydB (AB2S62_09560): (GenBank) cytochrome d ubiquinol oxidase subunit II [K00426; EC 7.1.1.7]
AB2S62_03890: protein-glutamate O-methyltransferase [K00575; EC 2.1.1.80]
AB2S62_09085: protein-glutamate O-methyltransferase CheR [K00575; EC 2.1.1.80]
AB2S62_18015: protein-glutamate O-methyltransferase CheR [K00575; EC 2.1.1.80]
AB2S62_15800: thiolase family protein [K00626; EC 2.3.1.9]
AB2S62_21390: acetyl-CoA C-acetyltransferase [K00626; EC 2.3.1.9]
glnD (AB2S62_03290): (GenBank) bifunctional uridylyltransferase/uridylyl-removing protein GlnD [K00990; EC 2.7.7.59]
AB2S62_09710: alkaline phosphatase [K01077; EC 3.1.3.1]
glsB (AB2S62_12735): (GenBank) glutaminase B [K01425; EC 3.5.1.2]
wecB (AB2S62_07360): (GenBank) non-hydrolyzing UDP-N-acetylglucosamine 2-epimerase [K01791; EC 5.1.3.14]
glnA (AB2S62_00095): (GenBank) glutamate--ammonia ligase [K01915; EC 6.3.1.2]
AB2S62_08480: glutamine synthetase family protein [K01915; EC 6.3.1.2]
AB2S62_16595: heme A synthase [K02259; EC 1.17.99.9]
AB2S62_11435: CpaF family protein [K02283; EC 7.4.2.8]
AB2S62_19370: CpaF family protein [K02283; EC 7.4.2.8]
AB2S62_21520: CpaF family protein [K02283; EC 7.4.2.8]
dnaA (AB2S62_14715): chromosomal replication initiator protein [K02313]
flgM (AB2S62_03875): negative regulator of flagellin synthesis FlgM [K02398]
AB2S62_03955: flagellin [K02406]
AB2S62_03960: flagellin [K02406]
pomA (AB2S62_10675): chemotaxis protein MotA [K02556]
AB2S62_19345: Flp family type IVb pilin [K02651]
AB2S62_09100: methyl-accepting chemotaxis protein [K03406]
AB2S62_12410: methyl-accepting chemotaxis protein [K03406]
AB2S62_18900: methyl-accepting chemotaxis protein [K03406]
AB2S62_19140: methyl-accepting chemotaxis protein [K03406]
AB2S62_20705: methyl-accepting chemotaxis protein [K03406]
AB2S62_09105: chemotaxis protein CheA [K03407; EC 2.7.13.3]
AB2S62_09930: chemotaxis protein CheA [K03407; EC 2.7.13.3]
AB2S62_17995: chemotaxis protein CheA [K03407; EC 2.7.13.3]
AB2S62_09080: chemotaxis response regulator protein-glutamate methylesterase [K03412; EC 3.1.1.61, 3.5.1.44]
AB2S62_09925: chemotaxis response regulator protein-glutamate methylesterase [K03412; EC 3.1.1.61, 3.5.1.44]
AB2S62_18025: chemotaxis response regulator protein-glutamate methylesterase [K03412; EC 3.1.1.61, 3.5.1.44]
torC (AB2S62_09605): trimethylamine-N-oxide reductase (cytochrome c), cytochrome c-type subunit TorC [K03532]
csrA (AB2S62_02085): carbon storage regulator [K03563]
glnB (AB2S62_03395): nitrogen regulatory protein P-II 1 [K04751]
AB2S62_11825: Do family serine endopeptidase [K04771; EC 3.4.21.107]
phoR (AB2S62_11280): (GenBank) phosphate regulon sensor histidine kinase PhoR [K07636; EC 2.7.13.3]
envZ (AB2S62_00210): (GenBank) two-component system sensor histidine kinase EnvZ [K07638; EC 2.7.13.3]
cpxA (AB2S62_13365): (GenBank) envelope stress sensor histidine kinase CpxA [K07640; EC 2.7.13.3]
AB2S62_12455: heavy metal sensor histidine kinase [K07644; EC 2.7.13.3]
AB2S62_16740: heavy metal sensor histidine kinase [K07644; EC 2.7.13.3]
torS (AB2S62_15010): (GenBank) TMAO reductase system sensor histidine kinase/response regulator TorS [K07647; EC 2.7.13.3]
arcB (AB2S62_11875): (GenBank) aerobic respiration two-component sensor histidine kinase ArcB [K07648; EC 2.7.13.3]
phoB (AB2S62_11285): two-component system, OmpR family, phosphate regulon response regulator PhoB [K07657]
ompR (AB2S62_00215): two-component system, OmpR family, phosphate regulon response regulator OmpR [K07659]
narQ (AB2S62_21375): (GenBank) nitrate/nitrite two-component system sensor histidine kinase NarQ [K07674; EC 2.7.13.3]
barA (AB2S62_02500): (GenBank) two-component sensor histidine kinase BarA [K07678; EC 2.7.13.3]
AB2S62_15935: ATP-binding protein [K07679; EC 2.7.13.3]
uvrY (AB2S62_06040): two-component system, NarL family, invasion response regulator UvrY [K07689]
glnL (AB2S62_00085): (GenBank) nitrogen regulation protein NR(II) [K07708; EC 2.7.13.3]
glnG (AB2S62_00080): two-component system, NtrC family, nitrogen regulation response regulator GlnG [K07712]
torR (AB2S62_04830): two-component system, OmpR family, torCAD operon response regulator TorR [K07772]
torA (AB2S62_09600): (GenBank) trimethylamine-N-oxide reductase TorA [K07811; EC 1.7.2.3]
AB2S62_21625: ATP-binding protein [K08475; EC 2.7.13.3]
AB2S62_04475: ATP-binding protein [K10125; EC 2.7.13.3]
luxQ (AB2S62_15055): (GenBank) quorum-sensing autoinducer 2 sensor kinase/phosphatase LuxQ [K10909; EC 2.7.13.3, 3.1.3.-]
luxU (AB2S62_10555): two-component system, phosphorelay protein LuxU [K10911]
luxO (AB2S62_10560): two-component system, repressor protein LuxO [K10912]
crp (AB2S62_01270): CRP/FNR family transcriptional regulator, cyclic AMP receptor protein [K10914]
AB2S62_15500: response regulator [K10916; EC 2.7.13.3, 3.1.3.-]
AB2S62_10195: PAS domain-containing sensor histidine kinase [K10942; EC 2.7.13.3]
AB2S62_04400: TRAP transporter substrate-binding protein [K11688]
AB2S62_12405: TRAP transporter substrate-binding protein [K11688]
AB2S62_04405: TRAP transporter small permease [K11689]
AB2S62_07225: TRAP transporter small permease [K11689]
AB2S62_08545: TRAP transporter small permease [K11689]
AB2S62_18750: TRAP transporter small permease [K11689]
tolC (AB2S62_11865): outer membrane channel protein TolC [K12340]
AB2S62_09005: hybrid sensor histidine kinase/response regulator [K15850; EC 2.7.13.3, 3.1.3.-]
AB2S62_10460: low molecular weight protein-tyrosine-phosphatase [K25307; EC 3.1.3.48]
AB2S62_17100: low molecular weight protein-tyrosine-phosphatase [K25307; EC 3.1.3.48]
AB2S62_02875: LytS/YhcK type 5TM receptor domain-containing protein [K27882; EC 2.7.13.3]
btsR (AB2S62_02870): two-component system, LytTR family, low-concentration pyruvate response regulator [K27883]
